Aminobenzoate degradation in Escherichia coli KTE214
Subsystem of AGORA2 Escherichia coli KTE214, a genome-scale metabolic model of Escherichia coli KTE214, version 2.01. It holds 4 reactions and 7 genes.

- 4-hydroxybenzoate + H+ <-> CO2 + Phenol in the cytosol. 4 hydroxybenzoate carboxy lyase phenol forming, encoded by WP_000933226.1 or A173_RS21385.
- 4-nitrophenyl phosphate(2-) + H2O -> H+ + phosphate + 4-Hydroxynitrobenzene, p-Nitrophenol in the cytosol. 4-Nitrophenyl phosphate phosphohydrolase (EC 3.1.3.1, 3.1.3.2, 3.1.3.41), encoded by (A173_RS17890 or WP_001304842.1) or WP_000114254.1.
- anthranilate + ATP <-> N-Adenylylanthranilate + Diphosphate in the cytosol. ATP:anthranilate N-adenylyltransferase, encoded by A173_RS19105.
- Benzamide + H2O -> benzoate + Ammonium in the cytosol. Acylamide aminohydrolase (EC 3.5.1.4), encoded by A173_RS18515.